Heme synthesis in Lactobacillus plantarum UCMA 3037
Subsystem of AGORA2 Lactobacillus plantarum UCMA 3037, a genome-scale metabolic model of Lactobacillus plantarum UCMA 3037, version 2.01. It holds 6 reactions and 2 genes.
Reactions are grouped by the subsystem they have in other AGORA2 strains.

1. Ferrochelatase, Cytosol (FCLTc)
   Fe2+ + Protoporphyrin -> 2 H+ + Protoheme  (cytoplasm)
   Genes: H073_RS06595 or H073_RS03765
   MetaNetX MNXR70157

2. glutamate-1-semialdehyde aminotransferase (G1SAT), EC 5.4.3.8
   L-Glutamate 1-semialdehyde <-> 5-Amino-4-oxopentanoate  (cytoplasm)
   MetaNetX MNXR2422

3. Porphobilinogen Synthase (PPBNGS), EC 4.2.1.24
   2 5-Amino-4-oxopentanoate -> 2 H2O + H+ + Porphobilinogen  (cytoplasm)
   Rhea 24067; KEGG R00036; MetaNetX MNXR103095

4. Hydroxymethylbilane Synthase (HMBS), EC 2.5.1.61, 4.3.1.8
   H2O + 4 Porphobilinogen -> Hydroxymethylbilane + 4 Ammonium  (cytoplasm)
   Rhea 13188; KEGG R00084; MetaNetX MNXR100658

5. Uroporphyrinogen-Iii Synthase (UPP3S), EC 4.2.1.75
   Hydroxymethylbilane -> H2O + Uroporphyrinogen III  (cytoplasm)
   KEGG R03165; MetaNetX MNXR105139

6. Uroporphyrinogen Decarboxylase (Uroporphyrinogen Iii) (UPPDC1), EC 4.1.1.37
   4 H+ + Uroporphyrinogen III -> 4 CO2 + Coproporphyrinogen III  (cytoplasm)
   KEGG R03197; MetaNetX MNXR105140